2702.97 (emmamglass/bacterialvaginosis_interactions): Pentose and glucuronate interconversions
Organism: Gardnerella vaginalis
7 reactions and 7 genes.
The model file names no subsystems; reactions are grouped by the subsystem or pathway that their identifiers have in BiGG, VMH, KEGG or MetaCyc, so a group may be only a fragment of its pathway.
Identifiers like gvg:HMPREF0421_20374 are KEGG genes, often of other species, which seem to stand in for this genome's matching genes.

1. L-Arabinose aldose-ketose-isomerase, EC 5.3.1.4
   alpha-L-Arabinose <=> L-Ribulose  (cytosol)
   Genes: gvg:HMPREF0421_20374

2. ATP:L-ribulose 5-phosphotransferase, EC 2.7.1.16
   ATP + L-Ribulose <=> L-ribulose-5-phosphate + ADP + H+  (cytosol)
   Genes: lpl:lp_3556

3. L-ribulose-5-phosphate 4-epimerase, EC 5.1.3.4
   L-ribulose-5-phosphate <=> D-Xylulose5-phosphate  (cytosol)
   Genes: gvg:HMPREF0421_20373

4. Xylulokinase, EC 2.7.1.17
   D-Lyxulose + ATP <=> ADP + H+ + D-Xylulose5-phosphate  (cytosol)
   Genes: gvg:HMPREF0421_21244

5. GALU, EC 2.7.7.9
   UTP + Glucose-1-phosphate <=> PPi + UDP-glucose  (cytosol)
   Genes: gvh:HMPREF9231_0746

6. 2-Dehydro-3-Deoxy-D-Pentonate Glycolaldehyde-Lyase (Pyruvate-Forming), EC 4.1.2.28
   2-Dehydro-3-deoxy-D-xylonate <=> Pyruvate + Glycolaldehyde  (cytosol)
   Genes: gvg:HMPREF0421_20691 or est:DN752_12410

7. ATP:D-ribulose 5-phosphotransferase, EC 2.7.1.16
   alpha-D-Ribulose + ATP <=> ADP + H+ + D-Ribulose5-phosphate  (cytosol)
   Genes: lpl:lp_3556